# De Novo Triacylglycerol Biosynthesis TG(22:2(13Z,16Z)/16:1(9Z)/22:6(4Z,7Z,10Z,13Z,16Z,19Z)) (SMP0025055, PW025930)

Organism: Homo sapiens
Category: Metabolic

## Summary
A triglyceride (TG, triacylglycerol, TAG, or triacylglyceride) is an ester derived from glycerol and three fatty acids. Triglycerides are the main constituents of body fat in humans and other animals, as well as vegetable fat. They are also present in the blood to enable the bidirectional transference of adipose fat and blood glucose from the liver, and are a major component of human skin oils. (Wikipedia) De novo biosynthesis of triglycerides is also known as the phosphatidic acid pathway, and it is mainly associated with the liver and adipose tissue. All membrane-localized enzymes are coloured dark green in the image. First, dihydroxyacetone phosphate (or glycerone phosphate) from glycolysis is used by the cytosolic enzyme glycerol-3-phosphate dehydrogenase [NAD(+)] to synthesize sn-glycerol 3-phosphate. Second, the mitochondrial outer membrane enzyme glycerol-3-phosphate acyltransferase esterifies an acyl-group to the sn-1 position of sn-glycerol 3-phosphate to form 1-acyl-sn-glycerol 3-phosphate (lysophosphatidic acid or LPA). The next three steps are localized to the endoplasmic reticulum membrane. The enzyme 1-acyl-sn-glycerol-3-phosphate acyltransferase converts LPA into phosphatidic acid (1,2-diacyl-sn-glycerol 3-phosphate) by esterifying an acyl-group to the sn-2 position of the glycerol backbone. Next, magnesium-dependent phosphatidate phosphatase catalyzes the conversion of phosphatidic acid into diacylglycerol. Last, the enzyme diacylglycerol O-acyltransferase synthesizes triacylglycerol from diacylglycerol and a fatty acyl-CoA.

## Proteins
Glycerol-3-phosphate acyltransferase 1, mitochondrial (GPAM, Q9HCL2); Glycerol-3-phosphate dehydrogenase [NAD(+)], cytoplasmic (GPD1, P21695); 1-acyl-sn-glycerol-3-phosphate acyltransferase alpha (AGPAT1, Q99943); Diacylglycerol O-acyltransferase 1 (DGAT1, O75907); Phosphatidate phosphatase LPIN1 (LPIN1, Q14693)

## Metabolites
Coenzyme A; DG(22:2(13Z,16Z)/16:1(9Z)/0:0); Dihydroxyacetone phosphate; Docosadienoyl-CoA; Docosahexaenoyl-CoA; Glycerol 3-phosphate; Hydrogen Ion; LPA(22:2(13Z,16Z)/0:0); NAD; NADH; PA(22:2(13Z,16Z)/16:1(9Z)); Palmitoleyl-CoA; Phosphate; TG(22:2(13Z,16Z)/16:1(9Z)/22:6(4Z,7Z,10Z,13Z,16Z,19Z)); Water

## Reactions
1. NADH + Dihydroxyacetone phosphate + Hydrogen Ion => NAD + Glycerol 3-phosphate; enzyme: Glycerol-3-phosphate dehydrogenase [NAD(+)], cytoplasmic (GPD1)
2. Docosadienoyl-CoA + Glycerol 3-phosphate => Coenzyme A + LPA(22:2(13Z,16Z)/0:0); enzyme: Glycerol-3-phosphate acyltransferase 1, mitochondrial (GPAM)
3. LPA(22:2(13Z,16Z)/0:0) + Palmitoleyl-CoA => Coenzyme A + PA(22:2(13Z,16Z)/16:1(9Z)); enzyme: 1-acyl-sn-glycerol-3-phosphate acyltransferase alpha (AGPAT1)
4. Water + PA(22:2(13Z,16Z)/16:1(9Z)) => Phosphate + DG(22:2(13Z,16Z)/16:1(9Z)/0:0); enzyme: Phosphatidate phosphatase LPIN1 (LPIN1)
5. Docosahexaenoyl-CoA + DG(22:2(13Z,16Z)/16:1(9Z)/0:0) => Coenzyme A + TG(22:2(13Z,16Z)/16:1(9Z)/22:6(4Z,7Z,10Z,13Z,16Z,19Z)); enzyme: Diacylglycerol O-acyltransferase 1 (DGAT1)

## Linked pathways
Glycolysis via Dihydroxyacetone phosphate

## References
PMID 18238778, PMID 21873652, PMID 16214399, PMID 8944226, PMID 24549054, PMID 7772607, PMID 14702039, PMID 17974005